One subsystem of 1386087.3 (emmamglass/PATHGENN), a genome-scale metabolic model of Neisseria meningitidis LNP21362: 16 reactions and 16 genes.
The model file names no subsystems; reactions are grouped by the subsystem or pathway that their identifiers have in BiGG, VMH, KEGG or MetaCyc, so a group may be only a fragment of its pathway.
The model names genes by KEGG entries, such as ncz:NCTC10294_01743. These are probably homologs, not this organism's own genes.

- Chorismate + L-Glutamine <=> ADC + L-Glutamate in the cytosol. Aminodeoxychorismate Synthase (EC 2.6.1.85), encoded by ncz:NCTC10294_01743 or rha:RHA1_ro06665 or nme:NMB1970 or roa:Pd630_LPD03332 or nmj:NM96_12115.
- ATP + L-Glutamate + Dihydropteroate => ADP + Phosphate + H+ + Dihydrofolate in the cytosol. 7,8-dihydrofolate synthetase (EC 6.3.2.12, 6.3.2.17), encoded by nme:NMB0693 or koa:H3L93_08340.
- ADC => ABEE + Pyruvate + H+ in the cytosol. Aminodeoxychorismate Lyase (EC 4.1.3.38), encoded by ncz:NCTC10294_01743 or nme:NMB1970 or nmj:NM96_12115.
- 2-Amino-4-hydroxy-6-hydroxymethyl-7-8-dihydropteridinediphosphate + ABEE => Dihydropteroate + PPi in the cytosol. (2-amino-4-hydroxy-7,8-dihydropteridin-6-yl)methyl-diphosphate:4-aminobenzoate 2-amino-4-hydroxydihydropteridine-6-methenyltransferase (EC 2.5.1.15), encoded by nme:NMB1691.
- 6-hydroxymethyl dihydropterin + ABEE <=> H2O + Dihydropteroate in the cytosol. 2-Amino-4-hydroxy-6-hydroxymethyl-7,8-dihydropteridine:4- (EC 2.5.1.15), encoded by nme:NMB1691.
- H2O + GTP => Formamidopyrimidine nucleoside triphosphate + H+ in the cytosol. Gtp 8,9-Hydrolase (EC 3.5.4.16), encoded by fpd:CTM68_01020 or nme:NMB0803.
- H2O + Formamidopyrimidine nucleoside triphosphate <=> 2,5-Diaminopyrimidine nucleoside triphosphate + Formate + H+ in the cytosol. Formamidopyrimidine Nucleoside Triphosphate Amidohydrolase (EC 3.5.4.16), encoded by fpd:CTM68_01020 or nme:NMB0803.
- 2,5-Diaminopyrimidine nucleoside triphosphate <=> 2,5-Diamino-6-(5'-triphosphoryl-3',4'-trihydroxy-2'-oxopentyl)- amino-4-oxopyrimidine in the cytosol. 2,5-Diaminopyrimidine Nucleoside Triphosphate Mutase (EC 3.5.4.16), encoded by fpd:CTM68_01020 or nme:NMB0803.
- 2,5-Diamino-6-(5'-triphosphoryl-3',4'-trihydroxy-2'-oxopentyl)- amino-4-oxopyrimidine => H2O + 7,8-Dihydroneopterin 3'-triphosphate in the cytosol. 2-Amino-4-Hydroxy-6-(Erythro-1,2,3-Trihydroxypropyl) Dihydropteridine Triphosphate Hydrolase (EC 3.5.4.16), encoded by fpd:CTM68_01020 or nme:NMB0803.
- 7,8-Dihydroneopterin 3'-triphosphate <=> Triphosphate + 6-Pyruvoyltetrahydropterin in the cytosol. 2-Amino-4-Hydroxy-6-(Erythro-1,2,3-Trihydroxypropyl) Dihydropteridine Triphosphate Lyase (EC 4.2.3.12), encoded by nmn:NMCC_0464.
- H2O + 7,8-Dihydroneopterin 3'-triphosphate <=> 2-amino-4-oxo-3,4,5,6,7,8-hexahydropteridine-6-carboxylate + Acetaldehyde + H+ + Triphosphate in the cytosol. 7,8-Dihydroneopterin 3'-Triphosphate Acetaldehyde-Lyase (6-Carboxy-5,6,7,8-Tetrahydropterin And Triphosphate-Forming) (EC 4.1.2.50), encoded by nmn:NMCC_0464.
- 3 H2O + 7,8-Dihydroneopterin 3'-triphosphate => Dihydroneopterin + 3 Phosphate + 2 H+ in the cytosol. 2-Amino-4-Hydroxy-6-(Erythro-1,2,3-Trihydroxypropyl) Dihydropteridine Triphosphate Phosphohydrolase (Alkaline Optimum) (EC 3.1.3.1), encoded by llm:llmg_1854.
- Dihydroneopterin <=> Glycolaldehyde + 6-hydroxymethyl dihydropterin in the cytosol. Dihydroneopterin Aldolase (EC 4.1.2.25), encoded by nme:NMB1063.
- ATP + 6-hydroxymethyl dihydropterin <=> AMP + 2 H+ + 2-Amino-4-hydroxy-6-hydroxymethyl-7-8-dihydropteridinediphosphate in the cytosol. 2-amino-4-hydroxy-6-hydroxymethyldihydropteridine diphosphokinase (EC 2.7.6.3), encoded by nme:NMB0745.
- H2O + 7,8-Dihydroneopterin 3'-triphosphate => Dihydroneopterin phosphate + PPi + H+ in the cytosol. Dihydroneopterin triphosphate pyrophosphatase (EC 3.6.1.-, 3.6.1.67), encoded by nme:NMB0642.
- 2-amino-4-oxo-4,7-dihydro-3H-pyrrolo[2,3-d]pyrimidine-5-carboxylate + ATP + NH3 => 7-Cyano-7-deazaguanine + H2O + ADP + Phosphate + H+ in the cytosol. 7-carboxy-7-carbaguanine:ammonia ligase (ADP-forming) (EC 6.3.4.20), encoded by nmd:NMBG2136_0460.

Genes: ncz:NCTC10294_01743, rha:RHA1_ro06665, nme:NMB1970, roa:Pd630_LPD03332, nmj:NM96_12115, nme:NMB1691, nmn:NMCC_0464, fpd:CTM68_01020, nme:NMB0803, llm:llmg_1854, nme:NMB0745, nme:NMB0642, nmd:NMBG2136_0460, nme:NMB0693, koa:H3L93_08340, nme:NMB1063

Subsystem: Folate biosynthesis